Pathway: Biosynthesis of cofactors - Mycobacterium orygis (part 1 of 2)
KEGG pathway mory01240
Organism: Mycobacterium orygis (Prokaryotes > Bacteria > Actinomycetota > Mycobacterium)
Derived from the reference map by orthology, which does not show that the pathway is active here.
Only part of this genome's gene assignments is listed here.
Class: Pathway map

[Cobalamin biosynthesis, cobyrinate a,c-diamide => cobalamin (module M00122, complete in this genome)]
(1) Cob(II)yrinate a,c diamide => Adenosyl cobyrinate a,c diamide. 2 ATP + 2 Cob(II)yrinate a,c diamide + [Reduced NADPH---hemoprotein reductase] <=> 2 Triphosphate + 2 Adenosyl cobyrinate a,c diamide + [Oxidized NADPH---hemoprotein reductase] (R12184, EC 2.5.1.17). Catalysed by cob(I)alamin adenosyltransferase: MO_001409; cob(I)alamin adenosyltransferase: cobO (MO_002977).
(2) Adenosyl cobyrinate a,c diamide => Adenosyl cobyrinate hexaamide. Adenosyl cobyrinate a,c diamide + 4 L-Glutamine + 4 ATP + 4 H2O <=> Adenosyl cobyrinate hexaamide + 4 L-Glutamate + 4 Orthophosphate + 4 ADP (R05225, EC 6.3.5.10). Catalysed by adenosylcobyric acid synthase: MO_000270.
(3) Adenosyl cobyrinate hexaamide => Adenosyl cobinamide. ATP + Adenosyl cobyrinate hexaamide + (R)-1-Aminopropan-2-ol <=> ADP + Orthophosphate + Adenosyl cobinamide (R07302, EC 6.3.1.10). Catalysed by adenosylcobinamide-phosphate synthase: MO_002343.
(4) Adenosyl cobinamide => Adenosyl cobinamide phosphate. Adenosyl cobinamide + ATP <=> Adenosyl cobinamide phosphate + ADP (R05221, EC 2.7.1.156). Catalysed by adenosylcobinamide kinase / adenosylcobinamide-phosphate guanylyltransferase: MO_000269. Alternatively: Adenosyl cobinamide + GTP <=> Adenosyl cobinamide phosphate + GDP (R06558, EC 2.7.1.156). Catalysed by adenosylcobinamide kinase / adenosylcobinamide-phosphate guanylyltransferase: MO_000269.
- Alternative to steps 3-4: Adenosyl cobyrinate hexaamide => Adenosyl cobinamide phosphate. Adenosyl cobyrinate hexaamide + D-1-Aminopropan-2-ol O-phosphate + ATP <=> Adenosyl cobinamide phosphate + ADP + Orthophosphate (R06529, EC 6.3.1.10). Catalysed by adenosylcobinamide-phosphate synthase: MO_002343.
(5) Adenosyl cobinamide phosphate => Adenosine-GDP-cobinamide. Adenosyl cobinamide phosphate + GTP <=> Adenosine-GDP-cobinamide + Diphosphate (R05222, EC 2.7.7.62). Catalysed by adenosylcobinamide kinase / adenosylcobinamide-phosphate guanylyltransferase: MO_000269.
(6) New starting compound: Dimethylbenzimidazole => N1-(5-Phospho-alpha-D-ribosyl)-5,6-dimethylbenzimidazole. Nicotinate D-ribonucleotide + Dimethylbenzimidazole <=> Nicotinate + N1-(5-Phospho-alpha-D-ribosyl)-5,6-dimethylbenzimidazole + H+ (R04148, EC 2.4.2.21). Catalysed by nicotinate-nucleotide--dimethylbenzimidazole phosphoribosyltransferase: cobT (MO_002310).
(7) N1-(5-Phospho-alpha-D-ribosyl)-5,6-dimethylbenzimidazole => alpha-Ribazole. N1-(5-Phospho-alpha-D-ribosyl)-5,6-dimethylbenzimidazole + H2O <=> alpha-Ribazole + Orthophosphate (R04594, EC 3.1.3.73). Catalysed by ribonuclease H / adenosylcobalamin/alpha-ribazole phosphatase: MO_002334.
(8) Adenosine-GDP-cobinamide + alpha-Ribazole => Cobamide coenzyme. Cobamide coenzyme + GMP <=> Adenosine-GDP-cobinamide + alpha-Ribazole (R05223, EC 2.7.8.26). Catalysed by adenosylcobinamide-GDP ribazoletransferase: MO_002311.

[Heme biosynthesis, bacteria, glutamyl-tRNA => coproporphyrin III => heme (module M00926, complete in this genome)]
(1) L-Glutamyl-tRNA(Glu) => (S)-4-Amino-5-oxopentanoate. L-Glutamyl-tRNA(Glu) + NADPH + H+ <=> (S)-4-Amino-5-oxopentanoate + tRNA(Glu) + NADP+ (R04109, EC 1.2.1.70). Catalysed by glutamyl-tRNA reductase: MO_000540.
(2) (S)-4-Amino-5-oxopentanoate => 5-Aminolevulinate. 5-Aminolevulinate <=> (S)-4-Amino-5-oxopentanoate (R02272, EC 5.4.3.8). Catalysed by glutamate-1-semialdehyde 2,1-aminomutase: hemL (MO_000555).
(3) 5-Aminolevulinate => Porphobilinogen. 2 5-Aminolevulinate <=> Porphobilinogen + 2 H2O (R00036, EC 4.2.1.24). Catalysed by porphobilinogen synthase: hemB (MO_000543).
(4) Porphobilinogen => Hydroxymethylbilane. 4 Porphobilinogen + H2O <=> Hydroxymethylbilane + 4 Ammonia (R00084, EC 2.5.1.61). Catalysed by hydroxymethylbilane synthase: hemC (MO_000541).
(5) Hydroxymethylbilane => Uroporphyrinogen III. Hydroxymethylbilane <=> Uroporphyrinogen III + H2O (R03165, EC 4.2.1.75). Catalysed by uroporphyrinogen-III synthase: MO_000275; uroporphyrinogen III methyltransferase / synthase: MO_000542.
(6) Uroporphyrinogen III => Coproporphyrinogen III. Uroporphyrinogen III <=> Coproporphyrinogen III + 4 CO2 (R03197, EC 4.1.1.37). Catalysed by uroporphyrinogen decarboxylase: hemE (MO_002799).
(7) Coproporphyrinogen III => Coproporphyrin III. Coproporphyrinogen III + 3 Oxygen <=> Coproporphyrin III + 3 Hydrogen peroxide (R04178, EC 1.3.3.15). Catalysed by protoporphyrinogen/coproporphyrinogen III oxidase: MO_002798.
(8) Coproporphyrin III => Fe-coproporphyrin III. Fe-coproporphyrin III + 2 H+ <=> Coproporphyrin III + Fe2+ (R11329, EC 4.99.1.9). Catalysed by protoporphyrin/coproporphyrin ferrochelatase: MO_001594.
(9) Fe-coproporphyrin III => Heme. Fe-coproporphyrin III + 2 Hydrogen peroxide <=> Heme + 2 CO2 + 4 H2O (R11522, EC 1.3.98.5). Catalysed by hydrogen peroxide-dependent heme synthase: hemQ (MO_002797).

[Siroheme biosynthesis, glutamyl-tRNA => siroheme (module M00846, complete in this genome)]
(1) L-Glutamyl-tRNA(Glu) => (S)-4-Amino-5-oxopentanoate. Reaction R04109 (MO_000540), as in step 1 of module M00926.
(2) (S)-4-Amino-5-oxopentanoate => 5-Aminolevulinate. Reaction R02272 (hemL), as in step 2 of module M00926.
(3) 5-Aminolevulinate => Porphobilinogen. Reaction R00036 (hemB), as in step 3 of module M00926.
(4) Porphobilinogen => Hydroxymethylbilane. Reaction R00084 (hemC), as in step 4 of module M00926.
(5) Hydroxymethylbilane => Uroporphyrinogen III. Reaction R03165 (MO_000275, MO_000542), as in step 5 of module M00926.
(6) Uroporphyrinogen III => Precorrin 2. 2 S-Adenosyl-L-methionine + Uroporphyrinogen III <=> 2 S-Adenosyl-L-homocysteine + Precorrin 2 (R03194, EC 2.1.1.107). Catalysed by uroporphyrin-III C-methyltransferase / precorrin-2 dehydrogenase / sirohydrochlorin ferrochelatase: cobA (MO_002975); uroporphyrinogen III methyltransferase / synthase: MO_000542.
(7) Precorrin 2 => Sirohydrochlorin. Precorrin 2 + NAD+ <=> Sirohydrochlorin + NADH + H+ (R03947, EC 1.3.1.76). Catalysed by uroporphyrin-III C-methyltransferase / precorrin-2 dehydrogenase / sirohydrochlorin ferrochelatase: cobA.
(8) Sirohydrochlorin => Siroheme. Siroheme + 2 H+ <=> Fe2+ + Sirohydrochlorin (R02864, EC 4.99.1.4). Catalysed by uroporphyrin-III C-methyltransferase / precorrin-2 dehydrogenase / sirohydrochlorin ferrochelatase: cobA.

[Pyrimidine ribonucleotide biosynthesis, UMP => UDP/UTP,CDP/CTP (module M00052, complete in this genome)]
(1) UMP <=> UDP. ATP + UMP <=> ADP + UDP (R00158, EC 2.7.4.22). Catalysed by uridylate kinase: pyrH (MO_003014).
(2) UDP <=> UTP. ATP + UDP <=> ADP + UTP (R00156, EC 2.7.4.6). Catalysed by nucleoside-diphosphate kinase: ndk (MO_002566).
(3) UTP => CTP. ATP + UTP + Ammonia <=> ADP + Orthophosphate + CTP (R00571, EC 6.3.4.2). Catalysed by CTP synthase: MO_001803. Alternatively: ATP + UTP + L-Glutamine + H2O <=> ADP + Orthophosphate + CTP + L-Glutamate (R00573, EC 6.3.4.2). Catalysed by CTP synthase: MO_001803.
(4) CTP <=> CDP. ATP + CDP <=> ADP + CTP (R00570, EC 2.7.4.6). Catalysed by nucleoside-diphosphate kinase: ndk.

[NAD biosynthesis, aspartate => quinolinate => NAD (module M00115, complete in this genome)]
(1) L-Aspartate => Iminoaspartate. L-Aspartate + Oxygen <=> Iminoaspartate + Hydrogen peroxide (R00481, EC 1.4.3.16). Catalysed by L-aspartate oxidase: MO_001693.
(2) Iminoaspartate => Quinolinate. Quinolinate + 2 H2O + Orthophosphate <=> Iminoaspartate + Glycerone phosphate (R04292, EC 2.5.1.72). Catalysed by quinolinate synthase: nadA (MO_001692).
(3) Quinolinate => Nicotinate D-ribonucleotide. Nicotinate D-ribonucleotide + Diphosphate + CO2 <=> Quinolinate + 5-Phospho-alpha-D-ribose 1-diphosphate (R03348, EC 2.4.2.19). Catalysed by nicotinate-nucleotide pyrophosphorylase (carboxylating): nadC (MO_001694).
(4) Nicotinate D-ribonucleotide => Deamino-NAD+. ATP + Nicotinate D-ribonucleotide <=> Diphosphate + Deamino-NAD+ (R03005, EC 2.7.7.18). Catalysed by nicotinate-nucleotide adenylyltransferase: nadD (MO_002539).
(5) Deamino-NAD+ => NAD+. ATP + Deamino-NAD+ + L-Glutamine + H2O <=> AMP + Diphosphate + NAD+ + L-Glutamate (R00257, EC 6.3.5.1). Catalysed by NAD+ synthase (glutamine-hydrolysing): MO_002558.

[Pantothenate biosynthesis, valine/L-aspartate => pantothenate (module M00119, complete in this genome)]
(1) L-Valine <=> 3-Methyl-2-oxobutanoic acid. L-Valine + 2-Oxoglutarate <=> 3-Methyl-2-oxobutanoic acid + L-Glutamate (R01214, EC 2.6.1.42). Catalysed by branched-chain amino acid aminotransferase: MO_002313.
(2) 3-Methyl-2-oxobutanoic acid => 2-Dehydropantoate. 5,10-Methylenetetrahydrofolate + 3-Methyl-2-oxobutanoic acid + H2O <=> Tetrahydrofolate + 2-Dehydropantoate (R01226, EC 2.1.2.11). Catalysed by 3-methyl-2-oxobutanoate hydroxymethyltransferase: panB (MO_002330).
(3) 2-Dehydropantoate => (R)-Pantoate. (R)-Pantoate + NADP+ <=> 2-Dehydropantoate + NADPH + H+ (R02472, EC 1.1.1.169). Catalysed by 2-dehydropantoate 2-reductase: MO_002701.
(4) New starting compound: L-Aspartate => beta-Alanine. L-Aspartate <=> beta-Alanine + CO2 (R00489, EC 4.1.1.11). Catalysed by aspartate 1-decarboxylase: MO_003759.
(5) (R)-Pantoate + beta-Alanine => Pantothenate. ATP + (R)-Pantoate + beta-Alanine <=> AMP + Diphosphate + Pantothenate (R02473, EC 6.3.2.1). Catalysed by pantoate--beta-alanine ligase: panC (MO_003760).

[Coenzyme A biosynthesis, pantothenate => CoA (module M00120, complete in this genome)]
(1) Pantothenate => D-4'-Phosphopantothenate. ATP + Pantothenate <=> ADP + D-4'-Phosphopantothenate (R03018, EC 2.7.1.33). Catalysed by type I pantothenate kinase: coaA (MO_001175); type III pantothenate kinase: MO_003758.
(2) D-4'-Phosphopantothenate => (R)-4'-Phosphopantothenoyl-L-cysteine. CTP + D-4'-Phosphopantothenate + L-Cysteine <=> CMP + Diphosphate + (R)-4'-Phosphopantothenoyl-L-cysteine (R04231, EC 6.3.2.5). Catalysed by phosphopantothenoylcysteine decarboxylase / phosphopantothenate---cysteine ligase: coaBC (MO_001497).
(3) (R)-4'-Phosphopantothenoyl-L-cysteine => Pantetheine 4'-phosphate. (R)-4'-Phosphopantothenoyl-L-cysteine <=> Pantetheine 4'-phosphate + CO2 (R03269, EC 4.1.1.36). Catalysed by phosphopantothenoylcysteine decarboxylase / phosphopantothenate---cysteine ligase: coaBC.
(4) Pantetheine 4'-phosphate => Dephospho-CoA. ATP + Pantetheine 4'-phosphate <=> Diphosphate + Dephospho-CoA (R03035, EC 2.7.7.3). Catalysed by pantetheine-phosphate adenylyltransferase: coaD (MO_003100).
(5) Dephospho-CoA => CoA. ATP + Dephospho-CoA <=> ADP + CoA (R00130, EC 2.7.1.24). Catalysed by dephospho-CoA kinase: coaE (MO_001731).

[Biotin biosynthesis, pimeloyl-ACP/CoA => biotin (module M00123, complete in this genome)]
(1) Pimeloyl-[acyl-carrier protein] => 8-Amino-7-oxononanoate. Pimeloyl-[acyl-carrier protein] + L-Alanine <=> 8-Amino-7-oxononanoate + Acyl-carrier protein + CO2 (R10124, EC 2.3.1.47). Catalysed by 8-amino-7-oxononanoate synthase: MO_001683.
(2) New starting compound: Pimeloyl-CoA => 8-Amino-7-oxononanoate. Pimeloyl-CoA + L-Alanine <=> 8-Amino-7-oxononanoate + CoA + CO2 (R03210, EC 2.3.1.47). Catalysed by 8-amino-7-oxononanoate synthase: MO_001683.
(3) 8-Amino-7-oxononanoate => 7,8-Diaminononanoate. S-Adenosyl-L-methionine + 8-Amino-7-oxononanoate <=> S-Adenosyl-4-methylthio-2-oxobutanoate + 7,8-Diaminononanoate (R03231, EC 2.6.1.62). Catalysed by adenosylmethionine---8-amino-7-oxononanoate aminotransferase: MO_001682.
(4) 7,8-Diaminononanoate => Dethiobiotin. ATP + 7,8-Diaminononanoate + CO2 <=> ADP + Orthophosphate + Dethiobiotin (R03182, EC 6.3.3.3). Catalysed by dethiobiotin synthetase: bioD (MO_001684).
(5) Dethiobiotin => Biotin. Dethiobiotin + Sulfur donor + 2 S-Adenosyl-L-methionine + 2 e- + 2 H+ <=> Biotin + 2 L-Methionine + 2 5'-Deoxyadenosine (R01078, EC 2.8.1.6). Catalysed by biotin synthase: bioB (MO_001687).

[Adenine ribonucleotide biosynthesis, IMP => ADP,ATP (module M00049, complete in this genome)]
(1) IMP => N6-(1,2-Dicarboxyethyl)-AMP. GTP + IMP + L-Aspartate <=> GDP + Orthophosphate + N6-(1,2-Dicarboxyethyl)-AMP (R01135, EC 6.3.4.4). Catalysed by adenylosuccinate synthase: MO_000378.
(2) N6-(1,2-Dicarboxyethyl)-AMP => AMP. N6-(1,2-Dicarboxyethyl)-AMP <=> Fumarate + AMP (R01083, EC 4.3.2.2). Catalysed by adenylosuccinate lyase: purB (MO_000832).
(3) AMP => ADP. ATP + AMP <=> 2 ADP (R00127, EC 2.7.4.3). Catalysed by adenylate kinase: MO_000780.
(4) ADP => ATP. ATP + NDP <=> ADP + Nucleoside triphosphate (R00331, EC 2.7.4.6). Catalysed by nucleoside-diphosphate kinase: ndk.

[Lipoic acid biosynthesis, plants and bacteria, octanoyl-ACP => dihydrolipoyl-E2/H (module M00881, complete in this genome)]
(1) Octanoyl-[acp] => [Lipoyl-carrier protein E2]-N6-octanoyl-L-lysine. Octanoyl-[acp] + Lipoyl-carrier protein E2 <=> [Lipoyl-carrier protein E2]-N6-octanoyl-L-lysine + Acyl-carrier protein (R12427, EC 2.3.1.181). Catalysed by lipoyl(octanoyl) transferase: lipB (MO_002320).
(2) [Lipoyl-carrier protein E2]-N6-octanoyl-L-lysine => Enzyme N6-(dihydrolipoyl)lysine. [Lipoyl-carrier protein E2]-N6-octanoyl-L-lysine + [Fe-S] cluster scaffold protein carrying a [4Fe-4S]2+ cluster + 2 S-Adenosyl-L-methionine + 2 Reduced [2Fe-2S] ferredoxin + 8 H+ <=> Enzyme N6-(dihydrolipoyl)lysine + [Fe-S] cluster scaffold protein + 2 Hydrogen sulfide + 4 Fe2+ + 2 L-Methionine + 2 5'-Deoxyadenosine + 2 Oxidized [2Fe-2S] ferredoxin (R12423, EC 2.8.1.8). Catalysed by lipoyl synthase: lipA (MO_002321).
(3) From the substrate of step 1: Octanoyl-[acp] => [Glycine cleavage system H]-N6-octanoyl-L-lysine. Octanoyl-[acp] + Glycine cleavage system H <=> [Glycine cleavage system H]-N6-octanoyl-L-lysine + Acyl-carrier protein (R12428, EC 2.3.1.181). Catalysed by lipoyl(octanoyl) transferase: lipB.
(4) [Glycine cleavage system H]-N6-octanoyl-L-lysine => Dihydrolipoylprotein. [Glycine cleavage system H]-N6-octanoyl-L-lysine + [Fe-S] cluster scaffold protein carrying a [4Fe-4S]2+ cluster + 2 S-Adenosyl-L-methionine + 2 Reduced [2Fe-2S] ferredoxin + 8 H+ <=> Dihydrolipoylprotein + [Fe-S] cluster scaffold protein + 2 Hydrogen sulfide + 4 Fe2+ + 2 L-Methionine + 2 5'-Deoxyadenosine + 2 Oxidized [2Fe-2S] ferredoxin (R12424, EC 2.8.1.8). Catalysed by lipoyl synthase: lipA.

[Heme biosynthesis, plants and bacteria, glutamate => heme (module M00121, partly present)]
(1) L-Glutamate => L-Glutamyl-tRNA(Glu). tRNA(Glu) + L-Glutamate + ATP <=> L-Glutamyl-tRNA(Glu) + Diphosphate + AMP (R05578, EC 6.1.1.17). Catalysed by glutamyl-tRNA synthetase: gltX (MO_003130).
(2) L-Glutamyl-tRNA(Glu) => (S)-4-Amino-5-oxopentanoate. Reaction R04109 (MO_000540), as in step 1 of module M00926.
(3) (S)-4-Amino-5-oxopentanoate => 5-Aminolevulinate. Reaction R02272 (hemL), as in step 2 of module M00926.
(4) 5-Aminolevulinate => Porphobilinogen. Reaction R00036 (hemB), as in step 3 of module M00926.
(5) Porphobilinogen => Hydroxymethylbilane. Reaction R00084 (hemC), as in step 4 of module M00926.
(6) Hydroxymethylbilane => Uroporphyrinogen III. Reaction R03165 (MO_000275, MO_000542), as in step 5 of module M00926.
(7) Uroporphyrinogen III => Coproporphyrinogen III. Reaction R03197 (hemE), as in step 6 of module M00926.
(8) Coproporphyrinogen III => Protoporphyrinogen IX. Reaction R03220 or R06895.
(9) Protoporphyrinogen IX => Protoporphyrin. Protoporphyrinogen IX + 3 Oxygen <=> Protoporphyrin + 3 Hydrogen peroxide (R03222, EC 1.3.3.4). Catalysed by protoporphyrinogen/coproporphyrinogen III oxidase: MO_002798.
(10) Protoporphyrin => Heme. Protoporphyrin + Fe2+ <=> Heme + 2 H+ (R00310, EC 4.98.1.1). Catalysed by protoporphyrin/coproporphyrin ferrochelatase: MO_001594.

[Riboflavin biosynthesis, plants and bacteria, GTP => riboflavin/FMN/FAD (module M00125, partly present)]
(1) GTP => 2,5-Diamino-6-(5-phospho-D-ribosylamino)pyrimidin-4(3H)-one. GTP + 4 H2O <=> Formate + 2,5-Diamino-6-(5-phospho-D-ribosylamino)pyrimidin-4(3H)-one + 2 Orthophosphate (R00425, EC 3.5.4.25). Catalysed by 3,4-dihydroxy 2-butanone 4-phosphate synthase / GTP cyclohydrolase II: MO_001520.
(2) 2,5-Diamino-6-(5-phospho-D-ribosylamino)pyrimidin-4(3H)-one => 5-Amino-6-(5'-phosphoribosylamino)uracil. 2,5-Diamino-6-(5-phospho-D-ribosylamino)pyrimidin-4(3H)-one + H2O <=> 5-Amino-6-(5'-phosphoribosylamino)uracil + Ammonia (R03459, EC 3.5.4.26). Catalysed by diaminohydroxyphosphoribosylaminopyrimidine deaminase / 5-amino-6-(5-phosphoribosylamino)uracil reductase: ribD (MO_001515).
(3) 5-Amino-6-(5'-phosphoribosylamino)uracil => 5-Amino-6-(5'-phospho-D-ribitylamino)uracil. 5-Amino-6-(5'-phospho-D-ribitylamino)uracil + NADP+ <=> 5-Amino-6-(5'-phosphoribosylamino)uracil + NADPH + H+ (R03458, EC 1.1.1.193). Catalysed by diaminohydroxyphosphoribosylaminopyrimidine deaminase / 5-amino-6-(5-phosphoribosylamino)uracil reductase: ribD.
(4) 5-Amino-6-(5'-phospho-D-ribitylamino)uracil => 5-Amino-6-(1-D-ribitylamino)uracil. Reaction R07280.
(5) New starting compound: D-Ribulose 5-phosphate => L-3,4-Dihydroxybutan-2-one 4-phosphate. D-Ribulose 5-phosphate <=> L-3,4-Dihydroxybutan-2-one 4-phosphate + Formate (R07281, EC 4.1.99.12). Catalysed by 3,4-dihydroxy 2-butanone 4-phosphate synthase / GTP cyclohydrolase II: MO_001520.
(6) 5-Amino-6-(1-D-ribitylamino)uracil + L-3,4-Dihydroxybutan-2-one 4-phosphate => 6,7-Dimethyl-8-(D-ribityl)lumazine. 5-Amino-6-(1-D-ribitylamino)uracil + L-3,4-Dihydroxybutan-2-one 4-phosphate <=> 6,7-Dimethyl-8-(D-ribityl)lumazine + 2 H2O + Orthophosphate (R04457, EC 2.5.1.78). Catalysed by 6,7-dimethyl-8-ribityllumazine synthase: ribH (MO_001521).
(7) 6,7-Dimethyl-8-(D-ribityl)lumazine => Riboflavin. 2 6,7-Dimethyl-8-(D-ribityl)lumazine <=> Riboflavin + 5-Amino-6-(1-D-ribitylamino)uracil (R00066, EC 2.5.1.9). Catalysed by riboflavin synthase: MO_001518.
(8) Riboflavin => FMN. ATP + Riboflavin <=> ADP + FMN (R00549, EC 2.7.1.26). Catalysed by riboflavin kinase / FMN adenylyltransferase: MO_002912.
(9) FMN => FAD. ATP + FMN <=> Diphosphate + FAD (R00161, EC 2.7.7.2). Catalysed by riboflavin kinase / FMN adenylyltransferase: MO_002912.

[Menaquinone biosynthesis, chorismate (+ polyprenyl-PP) => menaquinol (module M00116, partly present)]
(1) Chorismate <=> Isochorismate. Reaction R01717.
(2) Isochorismate => 2-Succinyl-5-enolpyruvyl-6-hydroxy-3-cyclohexene-1-carboxylate. Isochorismate + 2-Oxoglutarate <=> 2-Succinyl-5-enolpyruvyl-6-hydroxy-3-cyclohexene-1-carboxylate + CO2 (R08165, EC 2.2.1.9). Catalysed by 2-succinyl-5-enolpyruvyl-6-hydroxy-3-cyclohexene-1-carboxylate synthase: menD (MO_000587).
(3) 2-Succinyl-5-enolpyruvyl-6-hydroxy-3-cyclohexene-1-carboxylate => (1R,6R)-6-Hydroxy-2-succinylcyclohexa-2,4-diene-1-carboxylate. Reaction R08166.
(4) (1R,6R)-6-Hydroxy-2-succinylcyclohexa-2,4-diene-1-carboxylate => 2-Succinylbenzoate. 2-Succinylbenzoate + H2O <=> (1R,6R)-6-Hydroxy-2-succinylcyclohexa-2,4-diene-1-carboxylate (R04031, EC 4.2.1.113). Catalysed by o-succinylbenzoate synthase: MO_000585.
(5) 2-Succinylbenzoate => 2-Succinylbenzoyl-CoA. ATP + 2-Succinylbenzoate + CoA <=> AMP + Diphosphate + 2-Succinylbenzoyl-CoA (R04030, EC 6.2.1.26). Catalysed by o-succinylbenzoate---CoA ligase: menE (MO_000574).
(6) 2-Succinylbenzoyl-CoA => 1,4-Dihydroxy-2-naphthoyl-CoA. 2-Succinylbenzoyl-CoA <=> 1,4-Dihydroxy-2-naphthoyl-CoA + H2O (R07263, EC 4.1.3.36). Catalysed by naphthoate synthase: MO_000580.
(7) 1,4-Dihydroxy-2-naphthoyl-CoA => 1,4-Dihydroxy-2-naphthoate. 1,4-Dihydroxy-2-naphthoyl-CoA + H2O <=> 1,4-Dihydroxy-2-naphthoate + CoA (R07262, EC 3.1.2.28). Catalysed by 1,4-dihydroxy-2-naphthoyl-CoA hydrolase: MO_001944.
(8) 1,4-Dihydroxy-2-naphthoate + all-trans-Polyprenyl diphosphate => Demethylmenaquinol. all-trans-Polyprenyl diphosphate + 1,4-Dihydroxy-2-naphthoate <=> Demethylmenaquinol + Diphosphate + CO2 (R10757, EC 2.5.1.74). Catalysed by 1,4-dihydroxy-2-naphthoate polyprenyltransferase: MO_000566.
(9) Demethylmenaquinol => Menaquinol. Demethylmenaquinol + S-Adenosyl-L-methionine <=> Menaquinol + S-Adenosyl-L-homocysteine (R09736, EC 2.1.1.163). Catalysed by demethylmenaquinone methyltransferase / 2-methoxy-6-polyprenyl-1,4-benzoquinol methylase: MO_000590.
